Pathway: Metabolic pathways - Bartonella australis (part 3 of 4)
KEGG pathway baus01100
Organism: Bartonella australis (Prokaryotes > Bacteria > Alphaproteobacteria > Bartonella)
Genes are placed on KEGG's reference pathway by orthology. The organism may not use every step.

## C5 isoprenoid biosynthesis, non-mevalonate pathway (module M00096, partly present)
(7) 1-Hydroxy-2-methyl-2-butenyl 4-diphosphate <=> Isopentenyl diphosphate. 1-Hydroxy-2-methyl-2-butenyl 4-diphosphate + 2 Reduced ferredoxin + 2 H+ <=> Isopentenyl diphosphate + 2 Oxidized ferredoxin + H2O (R05884, EC 1.17.7.4). Catalysed by 4-hydroxy-3-methylbut-2-en-1-yl diphosphate reductase: ispH (BAnh1_03670).
(8) Isopentenyl diphosphate <=> Dimethylallyl diphosphate. Reaction R01123. No gene is listed for this step.

## De novo pyrimidine biosynthesis, glutamine (+ PRPP) => UMP (module M00051, partly present)
(1) L-Glutamine <=> Carbamoyl phosphate. 2 ATP + L-Glutamine + HCO3- + H2O <=> 2 ADP + Orthophosphate + L-Glutamate + Carbamoyl phosphate (R00575, EC 6.3.5.5). Catalysed by carbamoyl-phosphate synthase large subunit: carB (BAnh1_08660); carbamoyl-phosphate synthase small subunit: carA (BAnh1_08640).
(2) Carbamoyl phosphate <=> N-Carbamoyl-L-aspartate. Carbamoyl phosphate + L-Aspartate <=> Orthophosphate + N-Carbamoyl-L-aspartate (R01397, EC 2.1.3.2). Catalysed by aspartate carbamoyltransferase catalytic subunit: pyrB (BAnh1_06200).
(3) N-Carbamoyl-L-aspartate <=> (S)-Dihydroorotate. (S)-Dihydroorotate + H2O <=> N-Carbamoyl-L-aspartate (R01993, EC 3.5.2.3). Catalysed by dihydroorotase: pyrC1 (BAnh1_04420), pyrC2 (BAnh1_06190).
(4) (S)-Dihydroorotate <=> Orotate. (S)-Dihydroorotate + Quinone <=> Orotate + Hydroquinone (R01868, EC 1.3.5.2). Catalysed by dihydroorotate dehydrogenase: pyrD (BAnh1_02140).
(5) Orotate + 5-Phospho-alpha-D-ribose 1-diphosphate <=> Orotidine 5'-phosphate. Orotidine 5'-phosphate + Diphosphate <=> Orotate + 5-Phospho-alpha-D-ribose 1-diphosphate (R01870, EC 2.4.2.10). Catalysed by orotate phosphoribosyltransferase: pyrE (BAnh1_04320).
(6) Orotidine 5'-phosphate <=> UMP. Orotidine 5'-phosphate <=> UMP + CO2 (R00965, EC 4.1.1.23). Catalysed by orotidine-5'-phosphate decarboxylase: pyrF (BAnh1_02790).

## Ubiquinone biosynthesis, prokaryotes, chorismate (+ polyprenyl-PP) => ubiquinol (module M00117, partly present)
(1) Chorismate <=> 4-Hydroxybenzoate. Reaction R01302. No gene is listed for this step.
(2) 4-Hydroxybenzoate + all-trans-Polyprenyl diphosphate <=> 4-Hydroxy-3-polyprenylbenzoate. all-trans-Polyprenyl diphosphate + 4-Hydroxybenzoate <=> 4-Hydroxy-3-polyprenylbenzoate + Diphosphate (R05000, EC 2.5.1.39). Catalysed by 4-hydroxybenzoate polyprenyltransferase: ubiA (BAnh1_03540).
(3) 4-Hydroxy-3-polyprenylbenzoate <=> 2-Polyprenylphenol. Reaction R04985. No gene is listed for this step.
(4) 2-Polyprenylphenol <=> 2-Polyprenyl-6-hydroxyphenol. Reaction R08768. No gene is listed for this step.
(5) 2-Polyprenyl-6-hydroxyphenol <=> 2-Polyprenyl-6-methoxyphenol. 2-Polyprenyl-6-hydroxyphenol + S-Adenosyl-L-methionine <=> 2-Polyprenyl-6-methoxyphenol + S-Adenosyl-L-homocysteine (R08769, EC 2.1.1.222). Catalysed by 2-polyprenyl-6-hydroxyphenyl methylase / 3-demethylubiquinone-9 3-methyltransferase: ubiG (BAnh1_03310).
(6) 2-Polyprenyl-6-methoxyphenol <=> 2-Methoxy-6-all-trans-polyprenyl-1,4-benzoquinol. 2-Polyprenyl-6-methoxyphenol + Oxygen <=> 2-Methoxy-6-all-trans-polyprenyl-1,4-benzoquinol + H2O (R12658, EC 1.14.13.-). Catalysed by 2-octaprenyl-6-methoxyphenol hydroxylase: ubiH (BAnh1_06520), BAnh1_11950.
(7) 2-Methoxy-6-all-trans-polyprenyl-1,4-benzoquinol <=> 5-Methoxy-2-methyl-3-(all-trans-polyprenyl)benzene-1,4-diol. S-Adenosyl-L-methionine + 2-Methoxy-6-all-trans-polyprenyl-1,4-benzoquinol <=> S-Adenosyl-L-homocysteine + 5-Methoxy-2-methyl-3-(all-trans-polyprenyl)benzene-1,4-diol (R09737, EC 2.1.1.201). Catalysed by demethylmenaquinone methyltransferase / 2-methoxy-6-polyprenyl-1,4-benzoquinol methylase: ubiE (BAnh1_00350).
(8) 5-Methoxy-2-methyl-3-(all-trans-polyprenyl)benzene-1,4-diol <=> 3-Demethylubiquinol. Reaction R12067. No gene is listed for this step.
(9) 3-Demethylubiquinol <=> Ubiquinol. S-Adenosyl-L-methionine + 3-Demethylubiquinol <=> S-Adenosyl-L-homocysteine + Ubiquinol (R12657, EC 2.1.1.64). Catalysed by 2-polyprenyl-6-hydroxyphenyl methylase / 3-demethylubiquinone-9 3-methyltransferase: ubiG.

## Pyridoxal phosphate biosynthesis, erythrose-4P => pyridoxal-P (module M00124, partly present)
(1) D-Erythrose 4-phosphate <=> 4-Phospho-D-erythronate. Reaction R01825. No gene is listed for this step.
(2) 4-Phospho-D-erythronate <=> 2-Oxo-3-hydroxy-4-phosphobutanoate. Reaction R04210. No gene is listed for this step.
(3) 2-Oxo-3-hydroxy-4-phosphobutanoate <=> O-Phospho-4-hydroxy-L-threonine. O-Phospho-4-hydroxy-L-threonine + 2-Oxoglutarate <=> 2-Oxo-3-hydroxy-4-phosphobutanoate + L-Glutamate (R05085, EC 2.6.1.52). Catalysed by phosphoserine aminotransferase: serC (BAnh1_02060).
(4) O-Phospho-4-hydroxy-L-threonine <=> 2-Amino-3-oxo-4-phosphonooxybutyrate. O-Phospho-4-hydroxy-L-threonine + NAD+ <=> 2-Amino-3-oxo-4-phosphonooxybutyrate + NADH + H+ (R05681, EC 1.1.1.262). Catalysed by 4-hydroxythreonine-4-phosphate dehydrogenase: pdxA (BAnh1_04670).
(5) 2-Amino-3-oxo-4-phosphonooxybutyrate <=> 3-Amino-2-oxopropyl phosphate. 2-Amino-3-oxo-4-phosphonooxybutyrate <=> 3-Amino-2-oxopropyl phosphate + CO2 (R07406, EC 1.1.1.262). Catalysed by 4-hydroxythreonine-4-phosphate dehydrogenase: pdxA.
(6) 3-Amino-2-oxopropyl phosphate <=> Pyridoxine phosphate. 3-Amino-2-oxopropyl phosphate + 1-Deoxy-D-xylulose 5-phosphate <=> Pyridoxine phosphate + Orthophosphate + 2 H2O (R05838, EC 2.6.99.2). Catalysed by pyridoxine 5-phosphate synthase: pdxJ (BAnh1_08100).
(7) Pyridoxine phosphate <=> Pyridoxal phosphate. Pyridoxine phosphate + Oxygen <=> Hydrogen peroxide + Pyridoxal phosphate (R00278, EC 1.4.3.5). Catalysed by pyridoxamine 5'-phosphate oxidase: pdxH (BAnh1_03550).

## Thiamine biosynthesis, prokaryotes, AIR (+ DXP/glycine) => TMP/TPP (module M00895, partly present)
(1) Sulfur-carrier protein <=> Adenylyl-[sulfur-carrier protein]. Reaction R07459. No gene is listed for this step.
(2) Adenylyl-[sulfur-carrier protein] <=> Thiocarboxy-[sulfur-carrier protein]. Reaction R07461. No gene is listed for this step.
(3) New starting compound: Glycine <=> Iminoglycine. Glycine + Oxygen <=> Iminoglycine + Hydrogen peroxide (R07463, EC 1.4.3.19). Catalysed by glycine oxidase: thiO (BAnh1_04080).
(4) 1-Deoxy-D-xylulose 5-phosphate + Iminoglycine + Thiocarboxy-[sulfur-carrier protein] <=> 2-[(2R,5Z)-2-Carboxy-4-methylthiazol-5(2H)-ylidene]ethyl phosphate. 1-Deoxy-D-xylulose 5-phosphate + Iminoglycine + Thiocarboxy-[sulfur-carrier protein] <=> 2-[(2R,5Z)-2-Carboxy-4-methylthiazol-5(2H)-ylidene]ethyl phosphate + Sulfur-carrier protein + 2 H2O (R10247, EC 2.8.1.10). Catalysed by thiazole synthase: thiG (BAnh1_04060).
(5) 2-[(2R,5Z)-2-Carboxy-4-methylthiazol-5(2H)-ylidene]ethyl phosphate <=> 2-(2-Carboxy-4-methylthiazol-5-yl)ethyl phosphate. Reaction R09977. No gene is listed for this step.
(6) New starting compound: Aminoimidazole ribotide <=> 4-Amino-2-methyl-5-(phosphooxymethyl)pyrimidine. Aminoimidazole ribotide + S-Adenosyl-L-methionine <=> 4-Amino-2-methyl-5-(phosphooxymethyl)pyrimidine + 5'-Deoxyadenosine + L-Methionine + Formate + CO (R03472, EC 4.1.99.17). Catalysed by phosphomethylpyrimidine synthase: thiC (BAnh1_04090).
(7) 4-Amino-2-methyl-5-(phosphooxymethyl)pyrimidine <=> 4-Amino-5-hydroxymethyl-2-methylpyrimidine diphosphate. ATP + 4-Amino-2-methyl-5-(phosphooxymethyl)pyrimidine <=> ADP + 4-Amino-5-hydroxymethyl-2-methylpyrimidine diphosphate (R04509, EC 2.7.4.7). Catalysed by hydroxymethylpyrimidine/phosphomethylpyrimidine kinase: thiD1 (BAnh1_04040), thiD2 (BAnh1_12560).
(8) 4-Amino-5-hydroxymethyl-2-methylpyrimidine diphosphate + 2-(2-Carboxy-4-methylthiazol-5-yl)ethyl phosphate <=> Thiamin monophosphate. 4-Amino-5-hydroxymethyl-2-methylpyrimidine diphosphate + 2-(2-Carboxy-4-methylthiazol-5-yl)ethyl phosphate <=> Thiamin monophosphate + Diphosphate + CO2 (R10712, EC 2.5.1.3). Catalysed by thiamine-phosphate pyrophosphorylase: thiE (BAnh1_04050), thiE2 (BAnh1_11430).
(9) Thiamin monophosphate <=> Thiamin diphosphate. Reaction R00617. No gene is listed for this step.

## CMP-KDO biosynthesis, ribulose-5P => CMP-KDO (module M00063, partly present)
(1) D-Ribulose 5-phosphate <=> D-Arabinose 5-phosphate. D-Arabinose 5-phosphate <=> D-Ribulose 5-phosphate (R01530, EC 5.3.1.13). Catalysed by arabinose-5-phosphate isomerase: kpaF (BAnh1_03020).
(2) D-Arabinose 5-phosphate <=> 3-Deoxy-D-manno-octulosonate 8-phosphate. 3-Deoxy-D-manno-octulosonate 8-phosphate + Orthophosphate <=> Phosphoenolpyruvate + D-Arabinose 5-phosphate + H2O (R03254, EC 2.5.1.55). Catalysed by 2-dehydro-3-deoxyphosphooctonate aldolase (KDO 8-P synthase): kdsA (BAnh1_04950).
(3) 3-Deoxy-D-manno-octulosonate 8-phosphate <=> 3-Deoxy-D-manno-octulosonate. Reaction R03350. No gene is listed for this step.
(4) 3-Deoxy-D-manno-octulosonate <=> CMP-3-deoxy-D-manno-octulosonate. CTP + 3-Deoxy-D-manno-octulosonate <=> Diphosphate + CMP-3-deoxy-D-manno-octulosonate (R03351, EC 2.7.7.38). Catalysed by 3-deoxy-manno-octulosonate cytidylyltransferase (CMP-KDO synthetase): kdsB (BAnh1_01620).

## C1-unit interconversion, prokaryotes (module M00140, partly present)
(1) Tetrahydrofolate <=> 5,10-Methylenetetrahydrofolate. 5,10-Methylenetetrahydrofolate + Glycine + H2O <=> Tetrahydrofolate + L-Serine (R00945, EC 2.1.2.1). Catalysed by glycine hydroxymethyltransferase: glyA (BAnh1_05840).
(2) 5,10-Methylenetetrahydrofolate <=> 5,10-Methenyltetrahydrofolate. 5,10-Methylenetetrahydrofolate + NADP+ <=> 5,10-Methenyltetrahydrofolate + NADPH (R01220, EC 1.5.1.5). Catalysed by methylenetetrahydrofolate dehydrogenase (NADP+) / methenyltetrahydrofolate cyclohydrolase: folD (BAnh1_02170).
(3) 5,10-Methenyltetrahydrofolate <=> 10-Formyltetrahydrofolate. 5,10-Methenyltetrahydrofolate + H2O <=> 10-Formyltetrahydrofolate + H+ (R01655, EC 3.5.4.9). Catalysed by methylenetetrahydrofolate dehydrogenase (NADP+) / methenyltetrahydrofolate cyclohydrolase: folD.
(4) 10-Formyltetrahydrofolate <=> Tetrahydrofolate. Reaction R00943. No gene is listed for this step.

## Pantothenate biosynthesis, valine/L-aspartate => pantothenate (module M00119, partly present)
(1) L-Valine <=> 3-Methyl-2-oxobutanoic acid. Reaction R01214 (ilvE), as in step 5 of module M00019.
(2) 3-Methyl-2-oxobutanoic acid <=> 2-Dehydropantoate. 5,10-Methylenetetrahydrofolate + 3-Methyl-2-oxobutanoic acid + H2O <=> Tetrahydrofolate + 2-Dehydropantoate (R01226, EC 2.1.2.11). Catalysed by 3-methyl-2-oxobutanoate hydroxymethyltransferase: panB (BAnh1_04400).
(3) 2-Dehydropantoate <=> (R)-Pantoate. Reaction R02472. No gene is listed for this step.
(4) New starting compound: L-Aspartate <=> beta-Alanine. Reaction R00489. No gene is listed for this step.
(5) (R)-Pantoate + beta-Alanine <=> Pantothenate. ATP + (R)-Pantoate + beta-Alanine <=> AMP + Diphosphate + Pantothenate (R02473, EC 6.3.2.1). Catalysed by pantoate--beta-alanine ligase: panC (BAnh1_04390).

## Thiamine salvage pathway, HMP/HET => TMP (module M00899, partly present)
(1) 5-(2-Hydroxyethyl)-4-methylthiazole <=> 4-Methyl-5-(2-phosphooxyethyl)thiazole. Reaction R04448. No gene is listed for this step.
(2) New starting compound: 4-Amino-5-hydroxymethyl-2-methylpyrimidine <=> 4-Amino-2-methyl-5-(phosphooxymethyl)pyrimidine. ATP + 4-Amino-5-hydroxymethyl-2-methylpyrimidine <=> ADP + 4-Amino-2-methyl-5-(phosphooxymethyl)pyrimidine (R03471, EC 2.7.1.49). Catalysed by hydroxymethylpyrimidine/phosphomethylpyrimidine kinase: thiD1, thiD2.
(3) 4-Amino-2-methyl-5-(phosphooxymethyl)pyrimidine <=> 4-Amino-5-hydroxymethyl-2-methylpyrimidine diphosphate. Reaction R04509 (thiD1, thiD2), as in step 7 of module M00895.
(4) 4-Amino-5-hydroxymethyl-2-methylpyrimidine diphosphate + 4-Methyl-5-(2-phosphooxyethyl)thiazole <=> Thiamin monophosphate. 4-Amino-5-hydroxymethyl-2-methylpyrimidine diphosphate + 4-Methyl-5-(2-phosphooxyethyl)thiazole <=> Diphosphate + Thiamin monophosphate (R03223, EC 2.5.1.3). Catalysed by thiamine-phosphate pyrophosphorylase: thiE, thiE2.

## C10-C20 isoprenoid biosynthesis, bacteria (module M00364, partly present)
(1) Dimethylallyl diphosphate + Isopentenyl diphosphate <=> Geranyl diphosphate. Dimethylallyl diphosphate + Isopentenyl diphosphate <=> Diphosphate + Geranyl diphosphate (R01658, EC 2.5.1.1). Catalysed by farnesyl diphosphate synthase: ispA (BAnh1_11710).
(2) Geranyl diphosphate + Isopentenyl diphosphate <=> trans,trans-Farnesyl diphosphate. Geranyl diphosphate + Isopentenyl diphosphate <=> Diphosphate + trans,trans-Farnesyl diphosphate (R02003, EC 2.5.1.10). Catalysed by farnesyl diphosphate synthase: ispA.
(3) trans,trans-Farnesyl diphosphate + Isopentenyl diphosphate <=> Geranylgeranyl diphosphate. Reaction R02061. No gene is listed for this step.

## Methionine degradation (module M00035, partly present)
(1) L-Methionine <=> S-Adenosyl-L-methionine. Orthophosphate + Diphosphate + S-Adenosyl-L-methionine <=> ATP + L-Methionine + H2O (R00177, EC 2.5.1.6). Catalysed by S-adenosylmethionine synthetase: metK (BAnh1_01490).
(2) S-Adenosyl-L-methionine <=> S-Adenosyl-L-homocysteine. Reaction R04858. No gene is listed for this step.
(3) S-Adenosyl-L-homocysteine <=> L-Homocysteine. S-Adenosyl-L-homocysteine + H2O <=> Adenosine + L-Homocysteine (R00192, EC 3.13.2.1). Catalysed by adenosylhomocysteinase: ahcY (BAnh1_00280).
(4) L-Serine + L-Homocysteine <=> L-Cystathionine. Reaction R01290. No gene is listed for this step.

## Further reactions
2-Hydroxymuconate <=> gamma-Oxalocrotonate (R03966, EC 5.3.2.6). Catalysed by 4-oxalocrotonate tautomerase: BAnh1_10690.
2-Hydroxy-5-methyl-cis,cis-muconate <=> 2-Oxo-5-methyl-cis-muconate (R05389, EC 5.3.2.6). Catalysed by 4-oxalocrotonate tautomerase: BAnh1_10690.
5'-Methylthioadenosine <=> S-Methyl-5-thio-D-ribose 1-phosphate. 5'-Methylthioadenosine + Orthophosphate <=> Adenine + S-Methyl-5-thio-D-ribose 1-phosphate (R01402, EC 2.4.2.28). Catalysed by purine-nucleoside/S-methyl-5'-thioadenosine phosphorylase / adenosine deaminase: BAnh1_08850.
Geranylgeranyl diphosphate <=> Prephytoene diphosphate. 2 Geranylgeranyl diphosphate <=> Diphosphate + Prephytoene diphosphate (R02065, EC 2.5.1.32). Catalysed by 15-cis-phytoene synthase: crtB (BAnh1_04900).
Prephytoene diphosphate <=> 15-cis-Phytoene. Prephytoene diphosphate <=> Diphosphate + 15-cis-Phytoene (R04218, EC 2.5.1.32). Catalysed by 15-cis-phytoene synthase: crtB.
Hydrogenobyrinate a,c diamide <=> Cob(II)yrinate a,c diamide. Hydrogenobyrinate a,c diamide + Cobalt ion + ATP + H2O <=> Cob(II)yrinate a,c diamide + Orthophosphate + ADP + H+ (R05227, EC 6.6.1.2). Catalysed by cobaltochelatase CobS: cobS (BAnh1_12240); cobaltochelatase CobT: cobT2 (BAnh1_12250).
L-Glutamate <=> L-Glutamyl-tRNA(Glu). tRNA(Glu) + L-Glutamate + ATP <=> L-Glutamyl-tRNA(Glu) + Diphosphate + AMP (R05578, EC 6.1.1.17). Catalysed by glutamyl-tRNA synthetase: gltX (BAnh1_05590), gltx2 (BAnh1_05650).
Guanosine <=> alpha-D-Ribose 1-phosphate. Guanosine + Orthophosphate <=> Guanine + alpha-D-Ribose 1-phosphate (R02147, EC 2.4.2.1). Catalysed by purine-nucleoside/S-methyl-5'-thioadenosine phosphorylase / adenosine deaminase: BAnh1_08850.
Demethylmenaquinol <=> Menaquinol. Demethylmenaquinol + S-Adenosyl-L-methionine <=> Menaquinol + S-Adenosyl-L-homocysteine (R09736, EC 2.1.1.163). Catalysed by demethylmenaquinone methyltransferase / 2-methoxy-6-polyprenyl-1,4-benzoquinol methylase: ubiE.
Dimethylbenzimidazole <=> N1-(5-Phospho-alpha-D-ribosyl)-5,6-dimethylbenzimidazole. Nicotinate D-ribonucleotide + Dimethylbenzimidazole <=> Nicotinate + N1-(5-Phospho-alpha-D-ribosyl)-5,6-dimethylbenzimidazole + H+ (R04148, EC 2.4.2.21). Catalysed by nicotinate-nucleotide--dimethylbenzimidazole phosphoribosyltransferase: cobT1 (BAnh1_06110).
Nicotinate D-ribonucleotide <=> Deamino-NAD+. ATP + Nicotinate D-ribonucleotide <=> Diphosphate + Deamino-NAD+ (R03005, EC 2.7.7.18). Catalysed by nicotinate-nucleotide adenylyltransferase: nadD (BAnh1_02870).
Deamino-NAD+ <=> NAD+. ATP + Deamino-NAD+ + Ammonia <=> AMP + Diphosphate + NAD+ (R00189, EC 6.3.1.5). Catalysed by NAD+ synthase: nadE (BAnh1_05640).
(Z)-But-2-ene-1,2,3-tricarboxylate <=> (2S,3R)-3-Hydroxybutane-1,2,3-tricarboxylate. (2S,3R)-3-Hydroxybutane-1,2,3-tricarboxylate <=> (Z)-But-2-ene-1,2,3-tricarboxylate + H2O (R04425, EC 4.2.1.99). Catalysed by aconitate hydratase A / 2-methylisocitrate dehydratase: acnA.
L-Leucine <=> 4-Methyl-2-oxopentanoate. L-Leucine + 2-Oxoglutarate <=> 4-Methyl-2-oxopentanoate + L-Glutamate (R01090, EC 2.6.1.42). Catalysed by branched-chain amino acid aminotransferase: ilvE.
Oxaloacetate <=> L-Aspartate. L-Aspartate + 2-Oxoglutarate <=> Oxaloacetate + L-Glutamate (R00355, EC 2.6.1.1). Catalysed by aspartate aminotransferase: aatA (BAnh1_08680).
Anthraniloyl-CoA <=> 2-Methylquinolin-4-ol. Anthraniloyl-CoA + 2 Malonyl-CoA <=> 2-Methylquinolin-4-ol + 3 CO2 + 3 CoA (R12049, EC 2.3.1.-). Catalysed by acyl carrier protein: acpP (BAnh1_04620).
Shikimate 3-phosphate <=> 5-O-(1-Carboxyvinyl)-3-phosphoshikimate. Phosphoenolpyruvate + Shikimate 3-phosphate <=> Orthophosphate + 5-O-(1-Carboxyvinyl)-3-phosphoshikimate (R03460, EC 2.5.1.19). Catalysed by 3-phosphoshikimate 1-carboxyvinyltransferase: aroA (BAnh1_00980).
Acetate <=> Acetyl-CoA. ATP + Acetate + CoA <=> AMP + Diphosphate + Acetyl-CoA (R00235, EC 6.2.1.1). Catalysed by acetyl-CoA synthetase: acs (BAnh1_11850).
Adenosine <=> Inosine. Adenosine + H2O <=> Inosine + Ammonia (R01560, EC 3.5.4.4). Catalysed by purine-nucleoside/S-methyl-5'-thioadenosine phosphorylase / adenosine deaminase: BAnh1_08850.
Inosine <=> Hypoxanthine. Inosine + Orthophosphate <=> Hypoxanthine + alpha-D-Ribose 1-phosphate (R01863, EC 2.4.2.1). Catalysed by purine-nucleoside/S-methyl-5'-thioadenosine phosphorylase / adenosine deaminase: BAnh1_08850.
Thiamine <=> Thiamin diphosphate. ATP + Thiamine <=> AMP + Thiamin diphosphate (R00619, EC 2.7.6.2). Catalysed by thiamine pyrophosphokinase: BAnh1_11640.
2-trans,6-trans-Farnesal <=> Farnesoic acid. 2-trans,6-trans-Farnesal + NAD+ + H2O <=> Farnesoic acid + NADH + H+ (R08146, EC 1.2.1.3). Catalysed by aldehyde dehydrogenase (NAD+): aldA (BAnh1_02110).
L-Threonine <=> 2-Oxobutanoate. L-Threonine <=> 2-Oxobutanoate + Ammonia (R00996, EC 4.3.1.19). Catalysed by threonine dehydratase: ilvA (BAnh1_08000).
Ammonia <=> L-Glutamine. ATP + L-Glutamate + Ammonia <=> ADP + Orthophosphate + L-Glutamine (R00253, EC 6.3.1.2). Catalysed by glutamine synthetase: glnA1 (BAnh1_02150), glnA2 (BAnh1_07510).
(2R)-3-Sulfolactate <=> 3-Sulfopyruvate. (2R)-3-Sulfolactate + NAD+ <=> 3-Sulfopyruvate + NADH + H+ (R07136, EC 1.1.1.37). Catalysed by malate dehydrogenase: mdh.
L-Tyrosine <=> 3-(4-Hydroxyphenyl)pyruvate. L-Tyrosine + 2-Oxoglutarate <=> 3-(4-Hydroxyphenyl)pyruvate + L-Glutamate (R00734, EC 2.6.1.1). Catalysed by aspartate aminotransferase: aatA.
L-Serine <=> Pyruvate. L-Serine <=> Pyruvate + Ammonia (R00220, EC 4.3.1.17, 4.3.1.19). Catalysed by L-serine dehydratase: sdaA (BAnh1_05330); threonine dehydratase: ilvA.
3-Aminopropanal <=> beta-Alanine. 3-Aminopropanal + NAD+ + H2O <=> beta-Alanine + NADH + H+ (R00904, EC 1.2.1.3). Catalysed by aldehyde dehydrogenase (NAD+): aldA.
UDP-2-acetamido-2-deoxy-alpha-D-ribo-hex-3-uluronate <=> UDP-2-acetamido-3-amino-2,3-dideoxy-alpha-D-glucuronate. UDP-2-acetamido-2-deoxy-alpha-D-ribo-hex-3-uluronate + L-Glutamate <=> UDP-2-acetamido-3-amino-2,3-dideoxy-alpha-D-glucuronate + 2-Oxoglutarate (R10141, EC 2.6.1.98). Catalysed by UDP-2-acetamido-2-deoxy-ribo-hexuluronate aminotransferase: BAnh1_09080.
1D-myo-Inositol 3-phosphate <=> myo-Inositol. 1D-myo-Inositol 3-phosphate + H2O <=> myo-Inositol + Orthophosphate (R01187, EC 3.1.3.25). Catalysed by myo-inositol-1(or 4)-monophosphatase: BAnh1_01910, suhB (BAnh1_11400).
N4-Acetylaminobutanal <=> 4-Acetamidobutanoate. N4-Acetylaminobutanal + NAD+ + H2O <=> 4-Acetamidobutanoate + NADH + H+ (R05050, EC 1.2.1.3). Catalysed by aldehyde dehydrogenase (NAD+): aldA.
gamma-L-Glutamylputrescine <=> gamma-Glutamyl-gamma-aminobutyraldehyde. gamma-L-Glutamylputrescine + H2O + Oxygen <=> gamma-Glutamyl-gamma-aminobutyraldehyde + Ammonia + Hydrogen peroxide (R07415, EC 1.4.3.-). Catalysed by gamma-glutamylputrescine oxidase: BAnh1_02160.
1-Acyl-sn-glycerol 3-phosphate <=> Phosphatidate. Phosphatidate + CoA <=> 1-Acyl-sn-glycerol 3-phosphate + Acyl-CoA (R02241, EC 2.3.1.51). Catalysed by 1-acyl-sn-glycerol-3-phosphate acyltransferase: plsC (BAnh1_12570).
2,5-Dioxopentanoate <=> 2-Oxoglutarate. 2,5-Dioxopentanoate + NADP+ + H2O <=> 2-Oxoglutarate + NADPH + H+ (R00264, EC 1.2.1.3). Catalysed by aldehyde dehydrogenase (NAD+): aldA.
(S)-1-Pyrroline-5-carboxylate <=> L-Proline. L-Proline + NAD+ <=> (S)-1-Pyrroline-5-carboxylate + NADH + H+ (R01248, EC 1.5.1.2). Catalysed by pyrroline-5-carboxylate reductase: proC.
3-Phosphonooxypyruvate <=> O-Phospho-L-serine. O-Phospho-L-serine + 2-Oxoglutarate <=> 3-Phosphonooxypyruvate + L-Glutamate (R04173, EC 2.6.1.52). Catalysed by phosphoserine aminotransferase: serC.
Chorismate <=> Prephenate (R01715, EC 5.4.99.5). Catalysed by chorismate mutase: tyrA (BAnh1_12360).
Phenylpyruvate <=> L-Phenylalanine. L-Phenylalanine + 2-Oxoglutarate <=> Phenylpyruvate + L-Glutamate (R00694, EC 2.6.1.1). Catalysed by aspartate aminotransferase: aatA.
alpha-D-Glucose 6-phosphate <=> D-Glucose 1-phosphate. D-Glucose 1-phosphate <=> alpha-D-Glucose 6-phosphate (R00959, EC 5.4.2.2). Catalysed by phosphoglucomutase: pgm (BAnh1_10480).
L-Ornithine <=> Putrescine. L-Ornithine <=> Putrescine + CO2 (R00670, EC 4.1.1.17). Catalysed by ornithine decarboxylase: speF (BAnh1_10040).
D-Glucose 1-phosphate <=> D-Glucose 6-phosphate (R08639, EC 5.4.2.2). Catalysed by phosphoglucomutase: pgm.
Ubiquinone + NADH + H+ => Ubiquinol + NAD+. Ubiquinone + NADH + H+ + 4 H+ <=> Ubiquinol + NAD+ + 4 H+ (R11945, EC 7.1.1.2). Catalysed by NADH-quinone oxidoreductase subunit A: nuoA (BAnh1_06930); NADH-quinone oxidoreductase subunit B: nuoB (BAnh1_06920); NADH-quinone oxidoreductase subunit C: nuoC (BAnh1_06910); NADH-quinone oxidoreductase subunit D: nuoD (BAnh1_06900); NADH-quinone oxidoreductase subunit E: nuoE (BAnh1_06890); NADH-quinone oxidoreductase subunit F: nuoF (BAnh1_06880); NADH-quinone oxidoreductase subunit G: nuoG (BAnh1_06870); NADH-quinone oxidoreductase subunit H: nuoH (BAnh1_06860); NADH-quinone oxidoreductase subunit I: nuoI (BAnh1_06850); NADH-quinone oxidoreductase subunit J: nuoJ (BAnh1_06840); NADH-quinone oxidoreductase subunit K: nuoK (BAnh1_06830); NADH-quinone oxidoreductase subunit L: nuoL (BAnh1_06820); NADH-quinone oxidoreductase subunit M: nuoM (BAnh1_06810); NADH-quinone oxidoreductase subunit N: nuoN (BAnh1_06800).
D-Ribose 5-phosphate <=> 5-Phospho-alpha-D-ribose 1-diphosphate. ATP + D-Ribose 5-phosphate <=> AMP + 5-Phospho-alpha-D-ribose 1-diphosphate (R01049, EC 2.7.6.1). Catalysed by ribose-phosphate pyrophosphokinase: prsA (BAnh1_08860).
2-Oxoadipate <=> Glutaryl-CoA. 2-Oxoadipate + CoA + NAD+ <=> Glutaryl-CoA + CO2 + NADH + H+ (R01933, EC 1.2.1.-). Catalysed by dihydrolipoyl dehydrogenase: pdhD1, pdhD2; 2-oxoglutarate dehydrogenase E2 component (dihydrolipoamide succinyltransferase): sucB.
Malonyl-[acyl-carrier protein] + Hexadecanoyl-[acp] <=> 3-Oxostearoyl-[acp]. Hexadecanoyl-[acp] + Malonyl-[acyl-carrier protein] <=> 3-Oxostearoyl-[acp] + Acyl-carrier protein + CO2 (R07762, EC 2.3.1.179, 2.3.1.41). Catalysed by 3-oxoacyl-[acyl-carrier-protein] synthase I: fabB; 3-oxoacyl-[acyl-carrier-protein] synthase II: fabF1, fabF3, fabF2.
3-Oxostearoyl-[acp] <=> (3R)-3-Hydroxyoctadecanoyl-[acyl-carrier protein]. 3-Oxostearoyl-[acp] + NADPH + H+ <=> (3R)-3-Hydroxyoctadecanoyl-[acyl-carrier protein] + NADP+ (R07763, EC 1.1.1.100). Catalysed by 3-oxoacyl-[acyl-carrier protein] reductase: fabG.
(3R)-3-Hydroxyoctadecanoyl-[acyl-carrier protein] <=> (2E)-Octadecenoyl-[acp]. (3R)-3-Hydroxyoctadecanoyl-[acyl-carrier protein] <=> (2E)-Octadecenoyl-[acp] + H2O (R07764, EC 2.3.1.-, 4.2.1.-). Catalysed by 3-hydroxyacyl-[acyl-carrier-protein] dehydratase: fabZ.
(2E)-Octadecenoyl-[acp] <=> Octadecanoyl-[acyl-carrier protein]. (2E)-Octadecenoyl-[acp] + NADH + H+ <=> Octadecanoyl-[acyl-carrier protein] + NAD+ (R07765, EC 1.3.1.9). Catalysed by enoyl-[acyl-carrier protein] reductase I: fabI1, fabI2.
CoA <=> Acyl-carrier protein. CoA + Apo-[acyl-carrier protein] <=> Adenosine 3',5'-bisphosphate + Acyl-carrier protein (R01625, EC 2.7.8.7). Catalysed by holo-[acyl-carrier protein] synthase: acpS (BAnh1_04340).
L-Glutamate <=> L-Glutamine. L-Glutamine + H2O <=> L-Glutamate + Ammonia (R00256, EC 3.5.1.2, 6.3.5.5). Catalysed by carbamoyl-phosphate synthase large subunit: carB; carbamoyl-phosphate synthase small subunit: carA; phosphoribosylformylglycinamidine synthase subunit PurQ / glutaminase: purQ.
L-Glutamate <=> D-Glutamate (R00260, EC 5.1.1.3). Catalysed by glutamate racemase: murI (BAnh1_06380).
2-Oxoglutarate <=> L-Glutamate. L-Glutamate + NAD+ + H2O <=> 2-Oxoglutarate + Ammonia + NADH + H+ (R00243, EC 1.4.1.2). Catalysed by glutamate dehydrogenase: BAnh1_12390.
(4R)-4-Hydroxy-2-oxoglutarate <=> L-erythro-4-Hydroxyglutamate. L-erythro-4-Hydroxyglutamate + 2-Oxoglutarate <=> (4R)-4-Hydroxy-2-oxoglutarate + L-Glutamate (R05052, EC 2.6.1.1). Catalysed by aspartate aminotransferase: aatA.
Pyruvate <=> (S)-Lactate. (S)-Lactate + 2 Ferricytochrome c <=> Pyruvate + 2 Ferrocytochrome c + 2 H+ (R00196, EC 1.1.2.3). Catalysed by L-lactate dehydrogenase (cytochrome): lldD (BAnh1_01980).
Acetate <=> Acetyl adenylate. ATP + Acetate <=> Diphosphate + Acetyl adenylate (R00316, EC 6.2.1.1). Catalysed by acetyl-CoA synthetase: acs.
Acetyl adenylate <=> Acetyl-CoA. Acetyl adenylate + CoA <=> AMP + Acetyl-CoA (R00236, EC 6.2.1.1). Catalysed by acetyl-CoA synthetase: acs.
Acetaldehyde <=> Acetate. Acetaldehyde + NAD+ + H2O <=> Acetate + NADH + H+ (R00710, EC 1.2.1.3). Catalysed by aldehyde dehydrogenase (NAD+): aldA.
alpha-D-Ribose 1,2-cyclic phosphate 5-phosphate <=> D-Ribose 1,5-bisphosphate. alpha-D-Ribose 1,2-cyclic phosphate 5-phosphate + H2O <=> D-Ribose 1,5-bisphosphate (R10205, EC 3.1.4.55). Catalysed by phosphoribosyl 1,2-cyclic phosphate phosphodiesterase: phnP (BAnh1_06490).
Pyruvate <=> Acetyl-CoA. Pyruvate + CoA + NAD+ <=> Acetyl-CoA + CO2 + NADH + H+ (R00209, EC 1.2.1.104). Catalysed by pyruvate dehydrogenase E1 component subunit alpha: pdhA (BAnh1_05000); pyruvate dehydrogenase E1 component subunit beta: pdhB (BAnh1_05010); dihydrolipoyl dehydrogenase: pdhD1, pdhD2; pyruvate dehydrogenase E2 component (dihydrolipoyllysine-residue acetyltransferase): pdhC (BAnh1_05020).
L-Cysteate <=> 3-Sulfopyruvate. L-Cysteate + 2-Oxoglutarate <=> 3-Sulfopyruvate + L-Glutamate (R02433, EC 2.6.1.1). Catalysed by aspartate aminotransferase: aatA.
D-Alanine <=> D-Alanyl-D-alanine. ATP + 2 D-Alanine <=> ADP + Orthophosphate + D-Alanyl-D-alanine (R01150, EC 6.3.2.4). Catalysed by D-alanine-D-alanine ligase: ddl (BAnh1_08370).
3-Sulfinylpyruvate <=> 3-Sulfino-L-alanine. 3-Sulfino-L-alanine + 2-Oxoglutarate <=> 3-Sulfinylpyruvate + L-Glutamate (R02619, EC 2.6.1.1). Catalysed by aspartate aminotransferase: aatA.
L-Cysteine + [Enzyme]-cysteine <=> [Enzyme]-S-sulfanylcysteine. [Enzyme]-cysteine + L-Cysteine <=> [Enzyme]-S-sulfanylcysteine + L-Alanine (R07460, EC 2.8.1.7). Catalysed by cysteine desulfurase: nifS1 (BAnh1_06630).
Mercaptopyruvate <=> L-Cysteine. L-Cysteine + 2-Oxoglutarate <=> Mercaptopyruvate + Glutamate (R00896, EC 2.6.1.1). Catalysed by aspartate aminotransferase: aatA.
